2702.479 (emmamglass/bacterialvaginosis_interactions): Drug metabolism - other enzymes
Organism: Gardnerella vaginalis
6 reactions and 5 genes.
The model file names no subsystems; reactions are grouped by the subsystem or pathway that their identifiers have in BiGG, VMH, KEGG or MetaCyc, so a group may be only a fragment of its pathway.
Gene identifiers with a prefix, such as gvg:HMPREF0421_20441, appear to be sequence matches in KEGG and can belong to other species.

reaction | equation | compartment | EC | gene rule | PMID
6-Methylthiopurine 5'-Monophosphate Ribonucleotide:Diphosphate Phospho-D-Ribosyltransferase | 6-Methylmercaptopurine + PRPP ⇌ 6-Methylthioinosine-5'-monophosphate + PPi + H+ | cytosol | 2.4.2.8 | gvg:HMPREF0421_20441 | -
6-Thioinosine 5'-Monophosphate:Diphosphate Phospho-D-Ribosyltransferase | Mercaptopurine + PRPP ⇌ 6-Thioinosine 5'-monophosphate + PPi + H+ | cytosol | 2.4.2.8 | gvg:HMPREF0421_20441 | -
6-thioinosine 5'-monophosphate:NAD+ oxidoreductase | H2O + NAD + 6-Thioinosine 5'-monophosphate ⇌ 6-Thioxanthine 5'-monophosphate + NADH + H+ | cytosol | 1.1.1.205 | gvh:HMPREF9231_0768 or gvg:HMPREF0421_20943 | -
6-Thioxanthine 5'-Monophosphate:L-Glutamine Amido-Ligase (Amp-Forming) | H2O + ATP + L-Glutamine + 6-Thioxanthine 5'-monophosphate ⇌ 6-Thioguanosine monophosphate + PPi + AMP + L-Glutamate + 3 H+ | cytosol | 6.3.5.2 | gvh:HMPREF9231_0973 | -
6-Thioguanosine Monophosphate:Diphosphate Phospho-D-Ribosyltransferase | Thioguanine + PRPP ⇌ 6-Thioguanosine monophosphate + PPi + H+ | cytosol | 2.4.2.8 | gvg:HMPREF0421_20441 | -
5-fluorouridine:phosphate alpha-D-ribosyltransferase | 5-FU + Ribose 1-phosphate → 5-Fluorouridine + Phosphate | cytosol | 2.4.2.3 | psyt:DSAG12_03462 | -

Genes: gvg:HMPREF0421_20441, gvh:HMPREF9231_0768, gvg:HMPREF0421_20943, psyt:DSAG12_03462, gvh:HMPREF9231_0973